Cardiolipin Biosynthesis CL(14:0/22:6(4Z,7Z,10Z,13Z,16Z,19Z)/18:2(9Z,12Z)/20:3(11Z,14Z,17Z)) (SMP0221410)

Organism: Homo sapiens
Category: Metabolite Pathway / Metabolic

Description
Cardiolipin (CL) is an important component of the inner mitochondrial membrane where it constitutes about 20% of the total lipid composition. It is essential for the optimal function of numerous enzymes that are involved in mitochondrial energy metabolism (Wikipedia). Cardiolipin biosynthesis occurs mainly in the mitochondria, but there also exists an alternative synthesis route for CDP-diacylglycerol that takes place in the endoplasmic reticulum. This second route may supplement this pathway. All membrane-localized enzymes are coloured dark green in the image. First, dihydroxyacetone phosphate (or glycerone phosphate) from glycolysis is used by the cytosolic enzyme glycerol-3-phosphate dehydrogenase [NAD(+)] to synthesize sn-glycerol 3-phosphate. Second, the mitochondrial outer membrane enzyme glycerol-3-phosphate acyltransferase esterifies an acyl-group to the sn-1 position of sn-glycerol 3-phosphate to form 1-acyl-sn-glycerol 3-phosphate (lysophosphatidic acid or LPA). Third, the enzyme 1-acyl-sn-glycerol-3-phosphate acyltransferase converts LPA into phosphatidic acid (PA or 1,2-diacyl-sn-glycerol 3-phosphate) by esterifying an acyl-group to the sn-2 position of the glycerol backbone. PA is then transferred to the inner mitochondrial membrane to continue cardiolipin synthesis. Fourth, magnesium-dependent phosphatidate cytidylyltransferase catalyzes the conversion of PA into CDP-diacylglycerol. Fifth, CDP-diacylglycerol--glycerol-3-phosphate 3-phosphatidyltransferase synthesizes phosphatidylglycerophosphate (PGP). Sixth, phosphatidylglycerophosphatase and protein-tyrosine phosphatase dephosphorylates PGP to form phosphatidylglycerol (PG). Last, cardiolipin synthase catalyzes the synthesis of cardiolipin by transferring a phosphatidyl group from a second CDP-diacylglycerol to PG. It requires a divalent metal cation cofactor.

Proteins
Glycerol-3-phosphate dehydrogenase [NAD(+)], cytoplasmic (GPD1, P21695); 1-Acyl-sn-glycerol-3-phosphate acyltransferase epsilon (AGPAT5, Q9NUQ2); Phosphatidate cytidylyltransferase 2 (CDS2, O95674); CDP-diacylglycerol--glycerol-3-phosphate 3-phosphatidyltransferase, mitochondrial (PGS1, Q32NB8); Phosphatidylglycerophosphatase and protein-tyrosine phosphatase 1 (PTPMT1, Q8WUK0); Cardiolipin synthase (CRLS1, Q9UJA2); Glycerol-3-phosphate acyltransferase

Genes in the diagram
GPAM

Metabolites
CDP-DG(14:0/18:1(9Z)); Coenzyme A; Cytidine monophosphate; Cytidine triphosphate; Dihydroxyacetone phosphate; Glycerol 3-phosphate; Hydrogen Ion; LysoPA(14:0/0:0); NAD; NADH; Oleoyl-CoA; PA(14:0/18:1(9Z)); PG(16:0/16:0); PGP(14:0/18:1(9Z)); Phosphate; Pyrophosphate; Tetradecanoyl-CoA ; Water

Reactions among these elements
1. Dihydroxyacetone phosphate + NADH => Glycerol 3-phosphate + NAD; catalyst: Glycerol-3-phosphate dehydrogenase [NAD(+)], cytoplasmic (GPD1)
2. CDP-DG(14:0/18:1(9Z)) + Glycerol 3-phosphate => PGP(14:0/18:1(9Z)) + Cytidine monophosphate; catalyst: CDP-diacylglycerol--glycerol-3-phosphate 3-phosphatidyltransferase, mitochondrial
3. Tetradecanoyl-CoA  + Glycerol 3-phosphate => Coenzyme A + LysoPA(14:0/0:0); catalyst: Glycerol-3-phosphate acyltransferase (GPAM), glycerol-3-phosphate acyltransferase
4. LysoPA(14:0/0:0) + Oleoyl-CoA => Coenzyme A + PA(14:0/18:1(9Z)); catalyst: 1-Acyl-sn-glycerol-3-phosphate acyltransferase epsilon

References
PMID 16678169, PMID 21173190, PMID 22409430, PMID 16460752, PMID 24549054, PMID 7772607, PMID 14702039, PMID 17974005